Purine synthesis in Staphylococcus epidermidis NIH06004
Subsystem of AGORA2 Staphylococcus epidermidis NIH06004, a genome-scale metabolic model of Staphylococcus epidermidis NIH06004, version 2.01. It holds 11 reactions and 13 genes.

reaction | equation | compartment | EC | gene rule | PMID
ADSL1r: adenylsuccinate lyase | N6-(1,2-Dicarboxyethyl)-AMP <-> AMP + Fumarate | cytosol | 4.3.2.2 | (WP_002440416.1 or HMPREF1389_RS01535) or (HMPREF1389_RS01535 or WP_002440416.1) | -
ADSL2r: adenylosuccinate lyase | (S)-2-[5-Amino-1-(5-phospho-D-ribosyl)imidazole-4-carboxamido]succinate <-> 5-Amino-1-(5-Phospho-D-ribosyl)imidazole-4-carboxamide + Fumarate | cytosol | 4.3.2.2 | (HMPREF1389_RS01535 or WP_002440416.1) or (WP_002440416.1 or HMPREF1389_RS01535) | -
AICART: Phosphoribosylaminoimidazolecarboxamide Formyltransferase | 10-Formyltetrahydrofolate + 5-Amino-1-(5-Phospho-D-ribosyl)imidazole-4-carboxamide <-> 5-Formamido-1-(5-phospho-D-ribosyl)imidazole-4-carboxamide + 5,6,7,8-Tetrahydrofolate | cytosol | 2.1.2.3 | 1155134.3.1104_12.peg | -
IMPC: IMP Cyclohydrolase | Water + IMP <-> 5-Formamido-1-(5-phospho-D-ribosyl)imidazole-4-carboxamide | cytosol | 2.1.2.3, 3.5.4.10 | 1155134.3.1104_12.peg | -
GLUPRT: Glutamine Phosphoribosyldiphosphate Amidotransferase | L-glutamine + Water + 5-Phospho-alpha-D-ribose 1-diphosphate -> L-glutamate + Diphosphate + 5-Phospho-beta-D-ribosylamine | cytosol | 2.4.2.14 | 1155134.3.1107.peg | -
PRAGS: phosphoribosylglycinamide synthetase | ATP + Glycine + 5-Phospho-beta-D-ribosylamine -> ADP + N1-(5-Phospho-D-ribosyl)glycinamide + proton + hydrogenphosphate | cytosol | 6.3.4.13 | 1155134.3.1103.peg | -
GARFTi: phosphoribosylglycinamide formyltransferase, irreversible | 10-Formyltetrahydrofolate + N1-(5-Phospho-D-ribosyl)glycinamide -> N2-Formyl-N1-(5-phospho-D-ribosyl)glycinamide + proton + 5,6,7,8-Tetrahydrofolate | cytosol | 2.1.2.2 | 1155134.3.1105_3.peg | -
PRFGS: Phosphoribosylformylglycinamidine Synthase | ATP + N2-Formyl-N1-(5-phospho-D-ribosyl)glycinamide + L-glutamine + Water -> ADP + 2-(Formamido)-N1-(5-phospho-D-ribosyl)acetamidine + L-glutamate + proton + hydrogenphosphate | cytosol | 6.3.5.3 | 1155134.3.1108_5.peg or 1155134.3.1109_6.peg or 1155134.3.1110_7.peg | -
PRAIS: phosphoribosylaminoimidazole synthase | ATP + 2-(Formamido)-N1-(5-phospho-D-ribosyl)acetamidine -> ADP + 5-amino-1-(5-phospho-D-ribosyl)imidazole + 2 proton + hydrogenphosphate | cytosol | 6.3.3.1 | 1155134.3.1106_8.peg | -
AIRC4: Phosphoribosylaminoimidazole carboxylase | 5-amino-1-(5-phospho-D-ribosyl)imidazole + ATP + Bicarbonate -> 5-amino-1-(5-phospho-D-ribosyl)imidazole-4-carboxylate + ADP + proton + hydrogenphosphate | cytosol | 4.1.1.21 | 1155134.3.1112_9.peg or 1155134.3.1113_22.peg | -
PRASCSi: phosphoribosylaminoimidazolesuccinocarboxamide synthase | 5-amino-1-(5-phospho-D-ribosyl)imidazole-4-carboxylate + L-aspartate + ATP -> (S)-2-[5-Amino-1-(5-phospho-D-ribosyl)imidazole-4-carboxamido]succinate + ADP + proton + hydrogenphosphate | cytosol | 6.3.2.6 | 1155134.3.1111_10.peg | -

Genes: WP_002440416.1, HMPREF1389_RS01535, 1155134.3.1104_12.peg, 1155134.3.1112_9.peg, 1155134.3.1113_22.peg, 1155134.3.1105_3.peg, 1155134.3.1107.peg, 1155134.3.1103.peg, 1155134.3.1106_8.peg, 1155134.3.1111_10.peg, 1155134.3.1108_5.peg, 1155134.3.1109_6.peg, 1155134.3.1110_7.peg